Cardiolipin Biosynthesis CL(18:2(9Z,12Z)/18:1(9Z)/20:4(5Z,8Z,11Z,14Z)/18:2(9Z,12Z)) (SMP0094847, PW095868)

Organism: Rattus norvegicus
Category: Metabolic

Summary
Cardiolipin (CL) is an important component of the inner mitochondrial membrane where it constitutes about 20% of the total lipid composition. It is essential for the optimal function of numerous enzymes that are involved in mitochondrial energy metabolism (Wikipedia). Cardiolipin biosynthesis occurs mainly in the mitochondria, but there also exists an alternative synthesis route for CDP-diacylglycerol that takes place in the endoplasmic reticulum. This second route may supplement this pathway. All membrane-localized enzymes are coloured dark green in the image. First, dihydroxyacetone phosphate (or glycerone phosphate) from glycolysis is used by the cytosolic enzyme glycerol-3-phosphate dehydrogenase [NAD(+)] to synthesize sn-glycerol 3-phosphate. Second, the mitochondrial outer membrane enzyme glycerol-3-phosphate acyltransferase esterifies an acyl-group to the sn-1 position of sn-glycerol 3-phosphate to form 1-acyl-sn-glycerol 3-phosphate (lysophosphatidic acid or LPA). Third, the enzyme 1-acyl-sn-glycerol-3-phosphate acyltransferase converts LPA into phosphatidic acid (PA or 1,2-diacyl-sn-glycerol 3-phosphate) by esterifying an acyl-group to the sn-2 position of the glycerol backbone. PA is then transferred to the inner mitochondrial membrane to continue cardiolipin synthesis. Fourth, magnesium-dependent phosphatidate cytidylyltransferase catalyzes the conversion of PA into CDP-diacylglycerol. Fifth, CDP-diacylglycerol--glycerol-3-phosphate 3-phosphatidyltransferase synthesizes phosphatidylglycerophosphate (PGP). Sixth, phosphatidylglycerophosphatase and protein-tyrosine phosphatase dephosphorylates PGP to form phosphatidylglycerol (PG). Last, cardiolipin synthase catalyzes the synthesis of cardiolipin by transferring a phosphatidyl group from a second CDP-diacylglycerol to PG. It requires a divalent metal cation cofactor.

Proteins
Phosphatidate cytidylyltransferase (Cds2, G3V8W2); Phosphatidylglycerophosphatase and protein-tyrosine phosphatase 1 (Ptpmt1, G3V7B6); CDP-diacylglycerol--glycerol-3-phosphate 3-phosphatidyltransferase (Pgs1, D4A5W8); Cardiolipin synthase (CMP-forming) (Crls1, Q5U2V5); Glycerol-3-phosphate dehydrogenase [NAD(+)] (Gpd1l, D3ZAP9); Glycerol-3-phosphate acyltransferase 2, mitochondrial (Gpat2, D3ZI76); 1-acylglycerol-3-phosphate O-acyltransferase 1

Metabolites
CDP-DG(18:2(9Z,12Z)/18:1(9Z)); CDP-DG(20:4(5Z,8Z,11Z,14Z)/18:2(9Z,12Z)); CL(18:2(9Z,12Z)/18:1(9Z)/20:4(5Z,8Z,11Z,14Z)/18:2(9Z,12Z)); Coenzyme A; Cytidine monophosphate; Cytidine triphosphate; Dihydroxyacetone phosphate; Glycerol 3-phosphate; Hydrogen Ion; LPA(18:2(9Z,12Z)/0:0); Linoleoyl-CoA; NAD; NADH; Oleoyl-CoA; PA(18:2(9Z,12Z)/18:1(9Z)); PG(18:2(9Z,12Z)/18:1(9Z)); PGP(18:2(9Z,12Z)/18:1(9Z)); Phosphate; Pyrophosphate; Water

Reactions
1. NADH + Dihydroxyacetone phosphate + Hydrogen Ion => NAD + Glycerol 3-phosphate; catalysed by Glycerol-3-phosphate dehydrogenase [NAD(+)], cytoplasmic (Gpd1l)
2. Linoleoyl-CoA + Glycerol 3-phosphate => Coenzyme A + LPA(18:2(9Z,12Z)/0:0); catalysed by Glycerol-3-phosphate acyltransferase 2, mitochondrial (Gpat2)
3. Oleoyl-CoA + LPA(18:2(9Z,12Z)/0:0) => Coenzyme A + PA(18:2(9Z,12Z)/18:1(9Z)); catalysed by 1-acylglycerol-3-phosphate O-acyltransferase 1
4. Transport: PA(18:2(9Z,12Z)/18:1(9Z)) [Mitochondrial Outer Membrane] => PA(18:2(9Z,12Z)/18:1(9Z)) [Mitochondrial Inner Membrane]
5. Cytidine triphosphate + PA(18:2(9Z,12Z)/18:1(9Z)) => CDP-DG(18:2(9Z,12Z)/18:1(9Z)) + Pyrophosphate; catalysed by Phosphatidate cytidylyltransferase (Cds2); EC 2.7.7.41
6. CDP-DG(18:2(9Z,12Z)/18:1(9Z)) + Glycerol 3-phosphate => Cytidine monophosphate + PGP(18:2(9Z,12Z)/18:1(9Z)); catalysed by CDP-diacylglycerol--glycerol-3-phosphate 3-phosphatidyltransferase (Pgs1); EC 2.7.8.5
7. Water + PGP(18:2(9Z,12Z)/18:1(9Z)) => PG(18:2(9Z,12Z)/18:1(9Z)) + Phosphate; catalysed by Phosphatidylglycerophosphatase and protein-tyrosine phosphatase 1 (Ptpmt1)
8. PG(18:2(9Z,12Z)/18:1(9Z)) + CDP-DG(20:4(5Z,8Z,11Z,14Z)/18:2(9Z,12Z)) => Cytidine monophosphate + CL(18:2(9Z,12Z)/18:1(9Z)/20:4(5Z,8Z,11Z,14Z)/18:2(9Z,12Z)); catalysed by Cardiolipin synthase (CMP-forming) (Crls1)

Linked pathways
Glycolysis via Dihydroxyacetone phosphate